One subsystem of Generated by homology with MetaCyc database (JunGeng/Microbiota-D3), a genome-scale metabolic model of Phocaeicola plebeius DSM 17135: 3 reactions and 3 genes.

- L-aspartate + oxygen => hydrogen peroxide + 2-iminosuccinate + H+ in the system. L-aspartate oxidase (EC 1.4.3.16), encoded by nadB. Rhea 25877; KEGG R00481, R00357.
- glycerone phosphate + 2-iminosuccinate => phosphate + quinolinate + 2 H2O in the system. quinolinate synthase (EC 2.5.1.72), encoded by nadA. Rhea 25889; KEGG R04292.
- 2 H+ + 5-phospho-alpha-D-ribose 1-diphosphate + quinolinate => CO2 + beta-nicotinate D-ribonucleotide + diphosphate in the system. quinolinate phosphoribosyl transferase (decarboxylating);quinolinate phosphoribosyltransferase (decarboxylating);nicotinate-nucleotide pyrophosphorylase (EC 2.4.2.19), encoded by nadC. Rhea 12735; KEGG R03348.

Genes: nadB, nadC, nadA

Subsystem: superpathway of nicotine biosynthesis